One subsystem of iE2348C_1286 (pascalaldo/bigg_models_data), a genome-scale metabolic model of an organism or community that the file does not name: 320 reactions and 222 genes (part 2 of 2).

167. h2s transport (periplasm)
   Hydrogen sulfide [cytosol] -> Hydrogen sulfide [periplasm]
   Genes: none (spontaneous)

168. hydrogen transport diffusion (periplasm)
   H2 [periplasm] <-> H2 [cytosol]
   Genes: none (spontaneous)

169. hexanoate transport via proton symport, reversible (periplasm)
   Hexanoate (n-C6:0) [periplasm] + H+ [periplasm] <-> Hexanoate (n-C6:0) [cytosol] + H+ [cytosol]
   Genes: E2348C_2368

170. L-histidine transport via ABC system (periplasm), EC 3.6.3.21
   ATP [cytosol] + H2O [cytosol] + L-Histidine [periplasm] -> H+ [cytosol] + L-Histidine [cytosol] + ADP [cytosol] + Phosphate [cytosol]
   Genes: E2348C_2449 and E2348C_2447 and E2348C_2446 and E2348C_2448

171. L-histidine reversible transport via proton symport (periplasm)
   H+ [periplasm] + L-Histidine [periplasm] <-> H+ [cytosol] + L-Histidine [cytosol]
   Genes: E2348C_0115

172. L-homoserineserine efflux via proton symport
   H+ [periplasm] + L-Homoserine [cytosol] -> H+ [cytosol] + L-Homoserine [periplasm]
   Genes: E2348C_0765 or E2348C_4125

173. Hypoxanthine transport (periplasm)
   Hypoxanthine [periplasm] <-> Hypoxanthine [cytosol]

174. L-isoleucine transport via ABC system (periplasm)
   H2O [cytosol] + L-Isoleucine [periplasm] + ATP [cytosol] -> ADP [cytosol] + H+ [cytosol] + L-Isoleucine [cytosol] + Phosphate [cytosol]
   Genes: E2348C_3694 and E2348C_3695 and E2348C_3697 and E2348C_3700 and E2348C_3696

175. L-isoleucine reversible transport via proton symport (periplasm)
   L-Isoleucine [periplasm] + H+ [periplasm] <-> H+ [cytosol] + L-Isoleucine [cytosol]
   Genes: E2348C_0336

176. Indole transport via proton symport, reversible (periplasm)
   H+ [periplasm] + Indole [periplasm] <-> H+ [cytosol] + Indole [cytosol]
   Genes: E2348C_3442

177. Na+/myo-inositol symporter (periplasm)
   myo-Inositol [periplasm] + Sodium [periplasm] -> Sodium [cytosol] + myo-Inositol [cytosol]
   Genes: E2348C_3993

178. inosine transport in via proton symport (periplasm)
   Inosine [periplasm] + H+ [periplasm] -> Inosine [cytosol] + H+ [cytosol]
   Genes: E2348C_3217

179. inosine transport in via proton symport, reversible (periplasm)
   Inosine [periplasm] + H+ [periplasm] <-> Inosine [cytosol] + H+ [cytosol]
   Genes: E2348C_2591

180. isethionate transport via ABC system (periplasm)
   H2O [cytosol] + Isethionic acid [periplasm] + ATP [cytosol] -> ADP [cytosol] + H+ [cytosol] + Isethionic acid [cytosol] + Phosphate [cytosol]
   Genes: (E2348C_0305 and E2348C_0306 and E2348C_0307) or (E2348C_0929 and E2348C_0926 and E2348C_0927)

181. KDO(2)-lipid IV A transport via ABC system (periplasm)
   H2O [cytosol] + KDO(2)-lipid IV(A) [cytosol] + ATP [cytosol] -> ADP [cytosol] + H+ [cytosol] + KDO(2)-lipid IV(A) [periplasm] + Phosphate [cytosol]
   Genes: E2348C_0907

182. L-lactate reversible transport via proton symport (periplasm)
   H+ [periplasm] + L-Lactate [periplasm] <-> L-Lactate [cytosol] + H+ [cytosol]
   Genes: E2348C_3254

183. L-alanyl-D-glutamate transport in via proton symport (periplasm)
   H+ [periplasm] + L-alanine-D-glutamate [periplasm] -> H+ [cytosol] + L-alanine-D-glutamate [cytosol]
   Genes: E2348C_1721 or E2348C_3733 or E2348C_4457 or E2348C_0592

184. L-alanyl-L-glutamate transport in via proton symport (periplasm)
   L-alanine-L-glutamate [periplasm] + H+ [periplasm] -> H+ [cytosol] + L-alanine-L-glutamate [cytosol]
   Genes: E2348C_1721 or E2348C_3733 or E2348C_4457 or E2348C_0592

185. L-leucine transport via ABC system (periplasm)
   H2O [cytosol] + ATP [cytosol] + L-Leucine [periplasm] -> ADP [cytosol] + H+ [cytosol] + L-Leucine [cytosol] + Phosphate [cytosol]
   Genes: (E2348C_3694 and E2348C_3695 and E2348C_3697 and E2348C_3700 and E2348C_3696) or (E2348C_3694 and E2348C_3695 and E2348C_3697 and E2348C_3698 and E2348C_3696)

186. L-leucine reversible transport via proton symport (periplasm)
   L-Leucine [periplasm] + H+ [periplasm] <-> H+ [cytosol] + L-Leucine [cytosol]
   Genes: E2348C_0336

187. Lipoate transport via proton symport (periplasm)
   Lipoate [periplasm] + H+ [periplasm] -> Lipoate [cytosol] + H+ [cytosol]

188. L-Lyxose transport via proton symport (periplasm)
   L-Lyxose [periplasm] + H+ [periplasm] -> L-Lyxose [cytosol] + H+ [cytosol]
   Genes: E2348C_4212

189. D-Malate transport via proton symport (2 H) (periplasm)
   D-Malate [periplasm] + 2 H+ [periplasm] -> 2 H+ [cytosol] + D-Malate [cytosol]
   Genes: E2348C_3770

190. maltohexaose transport via ABC system (periplasm)
   Maltohexaose [periplasm] + ATP [cytosol] + H2O [cytosol] -> Maltohexaose [cytosol] + ADP [cytosol] + H+ [cytosol] + Phosphate [cytosol]
   Genes: E2348C_4349 and E2348C_4348 and E2348C_4347 and E2348C_4350

191. maltopentaose transport via ABC system (periplasm)
   H2O [cytosol] + Maltopentaose [periplasm] + ATP [cytosol] -> ADP [cytosol] + H+ [cytosol] + Phosphate [cytosol] + Maltopentaose [cytosol]
   Genes: E2348C_4349 and E2348C_4348 and E2348C_4347 and E2348C_4350

192. Maltotriose transport via ABC system (periplasm), EC 3.6.3
   H2O [cytosol] + Maltotriose [periplasm] + ATP [cytosol] -> ADP [cytosol] + H+ [cytosol] + Phosphate [cytosol] + Maltotriose [cytosol]
   Genes: E2348C_4349 and E2348C_4348 and E2348C_4347 and E2348C_4350

193. maltotetraose transport via ABC system (periplasm), EC 3.6.3
   H2O [cytosol] + Maltotetraose [periplasm] + ATP [cytosol] -> ADP [cytosol] + H+ [cytosol] + Maltotetraose [cytosol] + Phosphate [cytosol]
   Genes: E2348C_4349 and E2348C_4348 and E2348C_4347 and E2348C_4350

194. maltose transport via ABC system (periplasm), EC 3.6.3.19
   H2O [cytosol] + ATP [cytosol] + Maltose [periplasm] -> ADP [cytosol] + H+ [cytosol] + Maltose [cytosol] + Phosphate [cytosol]
   Genes: E2348C_4349 and E2348C_4348 and E2348C_4347 and E2348C_4350

195. maltose transport via PEP:Pyr PTS (periplasm)
   Maltose [periplasm] + Phosphoenolpyruvate [cytosol] -> Pyruvate [cytosol] + Maltose 6'-phosphate [cytosol]
   Genes: E2348C_2603 and E2348C_1706 and E2348C_2601 and E2348C_2602

196. Mannose-6-phosphate transport via phosphate antiport (periplasm)
   D-Mannose 6-phosphate [periplasm] + 2 Phosphate [cytosol] -> 2 Phosphate [periplasm] + D-Mannose 6-phosphate [cytosol]
   Genes: E2348C_3981

197. D-mannose transport via PEP:Pyr PTS (periplasm)
   D-Mannose [periplasm] + Phosphoenolpyruvate [cytosol] -> Pyruvate [cytosol] + D-Mannose 6-phosphate [cytosol]
   Genes: E2348C_1941 and E2348C_1942 and E2348C_1943 and E2348C_2601 and E2348C_2602

198. melibiose transport in via antiport (periplasm)
   Melibiose [cytosol] + H+ [periplasm] -> Melibiose [periplasm] + H+ [cytosol]
   Genes: E2348C_1648

199. Methanol reversible transport via diffusion (periplasm)
   Methanol [periplasm] <-> Methanol [cytosol]
   Genes: none (spontaneous)

200. D-methionine transport via ABC system (periplasm)
   D-Methionine [periplasm] + ATP [cytosol] + H2O [cytosol] -> H+ [cytosol] + ADP [cytosol] + D-Methionine [cytosol] + Phosphate [cytosol]
   Genes: E2348C_0204 and E2348C_0205 and E2348C_0203

201. L-methionine S-oxide transport via ABC system (periplasm)
   H2O [cytosol] + L-Methionine Sulfoxide [periplasm] + ATP [cytosol] -> L-Methionine Sulfoxide [cytosol] + ADP [cytosol] + H+ [cytosol] + Phosphate [cytosol]

202. L-methionine R-oxide transport via ABC system (periplasm)
   H2O [cytosol] + ATP [cytosol] + L-methionine-R-sulfoxide [periplasm] -> ADP [cytosol] + H+ [cytosol] + L-methionine-R-sulfoxide [cytosol] + Phosphate [cytosol]

203. L-methionine transport via ABC system (periplasm)
   H2O [cytosol] + L-Methionine [periplasm] + ATP [cytosol] -> ADP [cytosol] + H+ [cytosol] + L-Methionine [cytosol] + Phosphate [cytosol]
   Genes: E2348C_0204 and E2348C_0205 and E2348C_0203

204. mannitol transport via PEP:Pyr PTS (periplasm)
   Phosphoenolpyruvate [cytosol] + D-Mannitol [periplasm] -> Pyruvate [cytosol] + D-Mannitol 1-phosphate [cytosol]
   Genes: E2348C_3845 and E2348C_2601 and E2348C_2602

205. manganese (Mn+2) transport in via proton symport (periplasm)
   Mn2+ [periplasm] + H+ [periplasm] -> Mn2+ [cytosol] + H+ [cytosol]
   Genes: E2348C_2584

206. methanesulfonate transport via ABC system (periplasm)
   H2O [cytosol] + ATP [cytosol] + methanesulfonate [periplasm] -> H+ [cytosol] + ADP [cytosol] + methanesulfonate [cytosol] + Phosphate [cytosol]
   Genes: E2348C_0929 and E2348C_0926 and E2348C_0927

207. Nicotinic acid uptake (periplasm)
   Nicotinate [periplasm] -> Nicotinate [cytosol]

208. NMN permease (periplasm)
   NMN [periplasm] -> NMN [cytosol]
   Genes: E2348C_0628

209. NMN transport via NMN glycohydrolase (periplasm), EC 3.2.2.14
   H2O [cytosol] + NMN [periplasm] -> alpha-D-Ribose 5-phosphate [cytosol] + H+ [cytosol] + Nicotinamide [cytosol]

210. Orotate transport via proton symport (2 H) (periplasm)
   Orotate [periplasm] + 2 H+ [periplasm] -> 2 H+ [cytosol] + Orotate [cytosol]
   Genes: E2348C_3770

211. phosphatidate transport via ABC system (n-C12:0, periplasm)
   H2O [cytosol] + ATP [cytosol] + 1,2-didodecanoyl-sn-glycerol 3-phosphate [cytosol] -> 1,2-didodecanoyl-sn-glycerol 3-phosphate [periplasm] + ADP [cytosol] + H+ [cytosol] + Phosphate [cytosol]
   Genes: E2348C_0907

212. phosphatidate transport via ABC system (n-C14:0, periplasm)
   H2O [cytosol] + ATP [cytosol] + 1,2-ditetradecanoyl-sn-glycerol 3-phosphate [cytosol] -> ADP [cytosol] + H+ [cytosol] + Phosphate [cytosol] + 1,2-ditetradecanoyl-sn-glycerol 3-phosphate [periplasm]
   Genes: E2348C_0907

213. phosphatidate transport via ABC system (n-C14:1, periplasm)
   H2O [cytosol] + ATP [cytosol] + 1,2-ditetradec-7-enoyl-sn-glycerol 3-phosphate [cytosol] -> ADP [cytosol] + 1,2-ditetradec-7-enoyl-sn-glycerol 3-phosphate [periplasm] + H+ [cytosol] + Phosphate [cytosol]
   Genes: E2348C_0907

214. phosphatidate transport via ABC system (n-C16:0, periplasm)
   1,2-dihexadecanoyl-sn-glycerol 3-phosphate [cytosol] + H2O [cytosol] + ATP [cytosol] -> 1,2-dihexadecanoyl-sn-glycerol 3-phosphate [periplasm] + ADP [cytosol] + H+ [cytosol] + Phosphate [cytosol]
   Genes: E2348C_0907

215. phosphatidate transport via ABC system (n-C16:1, periplasm)
   H2O [cytosol] + ATP [cytosol] + 1,2-dihexadec-9-enoyl-sn-glycerol 3-phosphate [cytosol] -> ADP [cytosol] + 1,2-dihexadec-9-enoyl-sn-glycerol 3-phosphate [periplasm] + H+ [cytosol] + Phosphate [cytosol]
   Genes: E2348C_0907

216. phosphatidate transport via ABC system (n-C18:0, periplasm)
   H2O [cytosol] + ATP [cytosol] + 1,2-dioctadecanoyl-sn-glycerol 3-phosphate [cytosol] -> ADP [cytosol] + H+ [cytosol] + 1,2-dioctadecanoyl-sn-glycerol 3-phosphate [periplasm] + Phosphate [cytosol]
   Genes: E2348C_0907

217. phosphatidate transport via ABC system (n-C18:1, periplasm)
   H2O [cytosol] + 1,2-dioctadec-11-enoyl-sn-glycerol 3-phosphate [cytosol] + ATP [cytosol] -> ADP [cytosol] + 1,2-dioctadec-11-enoyl-sn-glycerol 3-phosphate [periplasm] + H+ [cytosol] + Phosphate [cytosol]
   Genes: E2348C_0907

218. phenylacetaldehyde reversible transport via proton symport (periplasm)
   Phenylacetaldehyde [periplasm] + H+ [periplasm] <-> H+ [cytosol] + Phenylacetaldehyde [cytosol]

219. phosphatidylethanolamine transport via ABC system (n-C12:0, periplasm)
   phosphatidylethanolamine (didodecanoyl, n-C12:0) [cytosol] + ATP [cytosol] + H2O [cytosol] -> phosphatidylethanolamine (didodecanoyl, n-C12:0) [periplasm] + ADP [cytosol] + H+ [cytosol] + Phosphate [cytosol]
   Genes: E2348C_0907

220. phosphatidylethanolamine transport via ABC system (n-C14:0, periplasm)
   phosphatidylethanolamine (ditetradecanoyl, n-C14:0) [cytosol] + H2O [cytosol] + ATP [cytosol] -> phosphatidylethanolamine (ditetradecanoyl, n-C14:0) [periplasm] + ADP [cytosol] + H+ [cytosol] + Phosphate [cytosol]
   Genes: E2348C_0907

221. phosphatidylethanolamine transport via ABC system (n-C14:1, periplasm)
   H2O [cytosol] + phosphatidylethanolamine (ditetradec-7-enoyl, n-C14:1) [cytosol] + ATP [cytosol] -> ADP [cytosol] + H+ [cytosol] + phosphatidylethanolamine (ditetradec-7-enoyl, n-C14:1) [periplasm] + Phosphate [cytosol]
   Genes: E2348C_0907

222. phosphatidylethanolamine transport via ABC system (n-C16:0, periplasm)
   H2O [cytosol] + ATP [cytosol] + phosphatidylethanolamine (dihexadecanoyl, n-C16:0) [cytosol] -> ADP [cytosol] + H+ [cytosol] + phosphatidylethanolamine (dihexadecanoyl, n-C16:0) [periplasm] + Phosphate [cytosol]
   Genes: E2348C_0907

223. phosphatidylethanolamine transport via ABC system (n-C16:1, periplasm)
   H2O [cytosol] + phosphatidylethanolamine (dihexadec-9enoyl, n-C16:1) [cytosol] + ATP [cytosol] -> ADP [cytosol] + H+ [cytosol] + Phosphate [cytosol] + phosphatidylethanolamine (dihexadec-9enoyl, n-C16:1) [periplasm]
   Genes: E2348C_0907

224. phosphatidylethanolamine transport via ABC system (n-C18:0, periplasm)
   H2O [cytosol] + ATP [cytosol] + phosphatidylethanolamine (dioctadecanoyl, n-C18:0) [cytosol] -> phosphatidylethanolamine (dioctadecanoyl, n-C18:0) [periplasm] + ADP [cytosol] + H+ [cytosol] + Phosphate [cytosol]
   Genes: E2348C_0907

225. phosphatidylethanolamine transport via ABC system (n-C18:1, periplasm)
   H2O [cytosol] + ATP [cytosol] + phosphatidylethanolamine (dioctadec-11-enoyl, n-C18:1) [cytosol] -> ADP [cytosol] + H+ [cytosol] + phosphatidylethanolamine (dioctadec-11-enoyl, n-C18:1) [periplasm] + Phosphate [cytosol]
   Genes: E2348C_0907

226. phosphatidylglycerol transport via ABC system (n-C12:0, periplasm)
   Phosphatidylglycerol (didodecanoyl, n-C12:0) [cytosol] + H2O [cytosol] + ATP [cytosol] -> H+ [cytosol] + ADP [cytosol] + Phosphatidylglycerol (didodecanoyl, n-C12:0) [periplasm] + Phosphate [cytosol]
   Genes: E2348C_0907

227. phosphatidylglycerol transport via ABC system (n-C14:0, periplasm)
   H2O [cytosol] + Phosphatidylglycerol (ditetradecanoyl, n-C14:0) [cytosol] + ATP [cytosol] -> ADP [cytosol] + H+ [cytosol] + Phosphatidylglycerol (ditetradecanoyl, n-C14:0) [periplasm] + Phosphate [cytosol]
   Genes: E2348C_0907

228. phosphatidylglycerol transport via ABC system (n-C14:1, periplasm)
   H2O [cytosol] + Phosphatidylglycerol (ditetradec-7-enoyl, n-C14:1) [cytosol] + ATP [cytosol] -> ADP [cytosol] + H+ [cytosol] + Phosphatidylglycerol (ditetradec-7-enoyl, n-C14:1) [periplasm] + Phosphate [cytosol]
   Genes: E2348C_0907

229. phosphatidylglycerol transport via ABC system (n-C16:0, periplasm)
   H2O [cytosol] + Phosphatidylglycerol (dihexadecanoyl, n-C16:0) [cytosol] + ATP [cytosol] -> ADP [cytosol] + H+ [cytosol] + Phosphatidylglycerol (dihexadecanoyl, n-C16:0) [periplasm] + Phosphate [cytosol]
   Genes: E2348C_0907

230. phosphatidylglycerol transport via ABC system (n-C16:1, periplasm)
   H2O [cytosol] + Phosphatidylglycerol (dihexadec-9-enoyl, n-C16:1) [cytosol] + ATP [cytosol] -> ADP [cytosol] + Phosphatidylglycerol (dihexadec-9-enoyl, n-C16:1) [periplasm] + H+ [cytosol] + Phosphate [cytosol]
   Genes: E2348C_0907

231. phosphatidylglycerol transport via ABC system (n-C18:0, periplasm)
   Phosphatidylglycerol (dioctadecanoyl, n-C18:0) [cytosol] + H2O [cytosol] + ATP [cytosol] -> H+ [cytosol] + ADP [cytosol] + Phosphate [cytosol] + Phosphatidylglycerol (dioctadecanoyl, n-C18:0) [periplasm]
   Genes: E2348C_0907

232. phosphatidylglycerol transport via ABC system (n-C18:1, periplasm)
   Phosphatidylglycerol (dioctadec-11-enoyl, n-C18:1) [cytosol] + ATP [cytosol] + H2O [cytosol] -> Phosphatidylglycerol (dioctadec-11-enoyl, n-C18:1) [periplasm] + H+ [cytosol] + ADP [cytosol] + Phosphate [cytosol]
   Genes: E2348C_0907

233. phosphatidylglycerophosphate transport via ABC system (n-C12:0, periplasm)
   Phosphatidylglycerophosphate (didodecanoyl, n-C12:0) [cytosol] + H2O [cytosol] + ATP [cytosol] -> ADP [cytosol] + H+ [cytosol] + Phosphate [cytosol] + Phosphatidylglycerophosphate (didodecanoyl, n-C12:0) [periplasm]
   Genes: E2348C_0907

234. phosphatidylglycerophosphate transport via ABC system (n-C14:0, periplasm)
   H2O [cytosol] + ATP [cytosol] + Phosphatidylglycerophosphate (ditetradecanoyl, n-C14:0) [cytosol] -> ADP [cytosol] + Phosphatidylglycerophosphate (ditetradecanoyl, n-C14:0) [periplasm] + H+ [cytosol] + Phosphate [cytosol]
   Genes: E2348C_0907

235. phosphatidylglycerophosphate transport via ABC system (n-C14:1, periplasm)
   H2O [cytosol] + ATP [cytosol] + Phosphatidylglycerophosphate (ditetradec-7-enoyl, n-C14:1) [cytosol] -> ADP [cytosol] + Phosphatidylglycerophosphate (ditetradec-7-enoyl, n-C14:1) [periplasm] + H+ [cytosol] + Phosphate [cytosol]
   Genes: E2348C_0907

236. phosphatidylglycerophosphate transport via ABC system (n-C16:0, periplasm)
   Phosphatidylglycerophosphate (dihexadecanoyl, n-C16:0) [cytosol] + H2O [cytosol] + ATP [cytosol] -> ADP [cytosol] + H+ [cytosol] + Phosphatidylglycerophosphate (dihexadecanoyl, n-C16:0) [periplasm] + Phosphate [cytosol]
   Genes: E2348C_0907

237. phosphatidylglycerophosphate transport via ABC system (n-C16:1, periplasm)
   H2O [cytosol] + ATP [cytosol] + Phosphatidylglycerophosphate (dihexadec-9-enoyl, n-C16:1) [cytosol] -> Phosphatidylglycerophosphate (dihexadec-9-enoyl, n-C16:1) [periplasm] + ADP [cytosol] + H+ [cytosol] + Phosphate [cytosol]
   Genes: E2348C_0907

238. phosphatidylglycerophosphate transport via ABC system (n-C18:0, periplasm)
   H2O [cytosol] + ATP [cytosol] + Phosphatidylglycerophosphate (dioctadecanoyl, n-C18:0) [cytosol] -> Phosphatidylglycerophosphate (dioctadecanoyl, n-C18:0) [periplasm] + ADP [cytosol] + H+ [cytosol] + Phosphate [cytosol]
   Genes: E2348C_0907

239. phosphatidylglycerophosphate transport via ABC system (n-C18:1, periplasm)
   H2O [cytosol] + ATP [cytosol] + Phosphatidylglycerophosphate (dioctadec-11-enoyl, n-C18:1) [cytosol] -> Phosphatidylglycerophosphate (dioctadec-11-enoyl, n-C18:1) [periplasm] + ADP [cytosol] + H+ [cytosol] + Phosphate [cytosol]
   Genes: E2348C_0907

240. protoheme transport via ABC system (periplasm), EC 3.6.3.41
   Protoheme [cytosol] + H2O [cytosol] + ATP [cytosol] -> ADP [cytosol] + H+ [cytosol] + Phosphate [cytosol] + Protoheme [periplasm]
   Genes: E2348C_2345 and E2348C_2344 and E2348C_2343 and E2348C_2342 and E2348C_2341

241. L-phenylalanine reversible transport via proton symport (periplasm)
   L-Phenylalanine [periplasm] + H+ [periplasm] <-> H+ [cytosol] + L-Phenylalanine [cytosol]
   Genes: E2348C_1607 or E2348C_0115 or E2348C_0476

242. Pantothenate sodium symporter (periplasm)
   Sodium [periplasm] + (R)-Pantothenate [periplasm] -> (R)-Pantothenate [cytosol] + Sodium [cytosol]
   Genes: E2348C_3528

243. propanal transport via channel (periplasm)
   Propanal [cytosol] <-> Propanal [periplasm]

244. Na+/Propionate symporter (periplasm)
   Sodium [periplasm] + Propionate (n-C3:0) [periplasm] -> Propionate (n-C3:0) [cytosol] + Sodium [cytosol]
   Genes: E2348C_1066

245. 3-phenylpropionate transport via proton symport, reversible (periplasm)
   Phenylpropanoate [periplasm] + H+ [periplasm] <-> H+ [cytosol] + Phenylpropanoate [cytosol]
   Genes: E2348C_2819

246. L-Prolinylglycine (Pro-Gly) transport via ABC system (periplasm)
   H2O [cytosol] + L-Prolinylglycine [periplasm] + ATP [cytosol] -> ADP [cytosol] + H+ [cytosol] + L-Prolinylglycine [cytosol] + Phosphate [cytosol]
   Genes: E2348C_3792 and E2348C_3791 and E2348C_3790 and E2348C_3789 and E2348C_3788

247. L-proline transport via ABC system (periplasm)
   H2O [cytosol] + L-Proline [periplasm] + ATP [cytosol] -> ADP [cytosol] + H+ [cytosol] + L-Proline [cytosol] + Phosphate [cytosol]
   Genes: E2348C_2942 and E2348C_2943 and E2348C_2944

248. L-proline reversible transport via proton symport (periplasm)
   L-Proline [periplasm] + H+ [periplasm] <-> H+ [cytosol] + L-Proline [cytosol]
   Genes: E2348C_4439

249. Na+/Proline-L symporter (periplasm)
   Sodium [periplasm] + L-Proline [periplasm] -> Sodium [cytosol] + L-Proline [cytosol]
   Genes: E2348C_1066

250. putrescine transport via ABC system (periplasm), EC 3.6.3.31
   H2O [cytosol] + Putrescine [periplasm] + ATP [cytosol] -> ADP [cytosol] + H+ [cytosol] + Putrescine [cytosol] + Phosphate [cytosol]
   Genes: (E2348C_0851 and E2348C_0852 and E2348C_0853 and E2348C_0854) or (E2348C_1267 and E2348C_1266 and E2348C_1216 and E2348C_1215) or (E2348C_1580 and E2348C_1581 and E2348C_1582 and E2348C_1583)

251. putrescine/ornithine antiporter (periplasm)
   Ornithine [cytosol] + Putrescine [periplasm] <-> Ornithine [periplasm] + Putrescine [cytosol]
   Genes: E2348C_0581

252. arginine/ornithine antiporter (periplasm)
   L-Arginine [periplasm] + Ornithine [cytosol] <-> L-Arginine [cytosol] + Ornithine [periplasm]
   Genes: E2348C_1690

253. Arginine/agmatine antiport (periplasm)
   L-Arginine [periplasm] + Agmatine [cytosol] <-> Agmatine [periplasm] + L-Arginine [cytosol]
   Genes: E2348C_4443

254. L-arginine transport out via proton antiport (cytoplasm to periplasm)
   L-Arginine [cytosol] + H+ [periplasm] -> L-Arginine [periplasm] + H+ [cytosol]
   Genes: E2348C_3170

255. L-arginine transport via ABC system (periplasm), EC 3.6.3.21
   L-Arginine [periplasm] + H2O [cytosol] + ATP [cytosol] -> ADP [cytosol] + H+ [cytosol] + Phosphate [cytosol] + L-Arginine [cytosol]
   Genes: (E2348C_2450 and E2348C_2447 and E2348C_2446 and E2348C_2448) or (E2348C_0860 and E2348C_0857 and E2348C_0858 and E2348C_0861 and E2348C_0859)

256. ornithine transport via ABC system (periplasm), EC 3.6.3.21
   H2O [cytosol] + Ornithine [periplasm] + ATP [cytosol] -> ADP [cytosol] + H+ [cytosol] + Phosphate [cytosol] + Ornithine [cytosol]
   Genes: E2348C_2450 and E2348C_2447 and E2348C_2446 and E2348C_2448

257. putrescine transport in via proton symport
   H+ [periplasm] + Putrescine [periplasm] -> Putrescine [cytosol] + H+ [cytosol]
   Genes: puuP or E2348C_0581

258. pyridoxamine import
   Pyridoxamine [periplasm] -> Pyridoxamine [cytosol]

259. pyridoxine import
   Pyridoxine [periplasm] -> Pyridoxine [cytosol]

260. pyridoxal import
   Pyridoxal [periplasm] -> Pyridoxal [cytosol]

261. Quinate transport (periplasm)
   Quinate [periplasm] <-> Quinate [cytosol]

262. D-ribose transport via ABC system (periplasm), EC 3.6.3.17
   D-Ribose [periplasm] + H2O [cytosol] + ATP [cytosol] -> H+ [cytosol] + ADP [cytosol] + D-Ribose [cytosol] + Phosphate [cytosol]
   Genes: (E2348C_4557 and E2348C_4554 and E2348C_4555 and E2348C_4556) or (E2348C_4059 and E2348C_4061 and E2348C_4060 and E2348C_4058) or (E2348C_4416 and E2348C_4417 and E2348C_4415)

263. L-rhamnose transport via proton symport (periplasm)
   L-Rhamnose [periplasm] + H+ [periplasm] -> L-Rhamnose [cytosol] + H+ [cytosol]
   Genes: E2348C_4212

264. L-serine reversible transport via proton symport (periplasm)
   L-Serine [periplasm] + H+ [periplasm] <-> L-Serine [cytosol] + H+ [cytosol]
   Genes: E2348C_3063 or E2348C_3406

265. L-serine via sodium symport (periplasm)
   Sodium [periplasm] + L-Serine [periplasm] -> L-Serine [cytosol] + Sodium [cytosol]
   Genes: E2348C_3382

266. shikimate transport in via proton symport (periplasm)
   H+ [periplasm] + Shikimate [periplasm] -> Shikimate [cytosol] + H+ [cytosol]
   Genes: E2348C_2088

267. sucrose transport via PEP:Pyr  (periplasm)
   Sucrose [periplasm] + Phosphoenolpyruvate [cytosol] -> Pyruvate [cytosol] + Sucrose 6-phosphate [cytosol]
   Genes: E2348C_2603 and E2348C_2614 and E2348C_2601 and E2348C_2602

268. sulfoacetate transport via ABC system (periplasm)
   sulfoacetate [periplasm] + H2O [cytosol] + ATP [cytosol] -> H+ [cytosol] + ADP [cytosol] + Phosphate [cytosol] + sulfoacetate [cytosol]
   Genes: E2348C_0929 and E2348C_0926 and E2348C_0927

269. D-tartrate transport via proton symport (3 H) (periplasm)
   D-tartrate [periplasm] + 3 H+ [periplasm] -> 3 H+ [cytosol] + D-tartrate [cytosol]
   Genes: E2348C_4450

270. taurine transport via ABC system (periplasm), EC 3.6.3.36
   H2O [cytosol] + Taurine [periplasm] + ATP [cytosol] -> ADP [cytosol] + H+ [cytosol] + Phosphate [cytosol] + Taurine [cytosol]
   Genes: E2348C_0305 and E2348C_0306 and E2348C_0307

271. thiol:disulfide reductase (DsbC)
   protein disulfide isomerase II (oxidized) [periplasm] + fused thiol:disulfide interchange protein (reduced) [cytosol] -> protein disulfide isomerase II (reduced) [periplasm] + fused thiol:disulfide interchange protein (oxidized) [cytosol]
   Genes: E2348C_3146 and E2348C_4462

272. thiol:disulfide reductase (DsbG)
   periplasmic disulfide isomerase/thiol-disulphide oxidase (oxidized) [periplasm] + fused thiol:disulfide interchange protein (reduced) [cytosol] -> fused thiol:disulfide interchange protein (oxidized) [cytosol] + periplasmic disulfide isomerase/thiol-disulphide oxidase (reduced) [periplasm]
   Genes: E2348C_4462 and E2348C_0507

273. thymidine transport in via proton symport (periplasm)
   Thymidine [periplasm] + H+ [periplasm] -> H+ [cytosol] + Thymidine [cytosol]
   Genes: E2348C_2585 or E2348C_3217

274. thymidine transport in via proton symport, reversible (periplasm)
   H+ [periplasm] + Thymidine [periplasm] <-> H+ [cytosol] + Thymidine [cytosol]
   Genes: E2348C_2591

275. thiamine transport via ABC system (periplasm)
   H2O [cytosol] + Thiamin [periplasm] + ATP [cytosol] -> ADP [cytosol] + H+ [cytosol] + Phosphate [cytosol] + Thiamin [cytosol]
   Genes: E2348C_0074 and E2348C_0073 and E2348C_0072

276. thymine transport out via proton antiport (periplasm)
   H+ [periplasm] + Thymine [cytosol] -> Thymine [periplasm] + H+ [cytosol]

277. trehalose transport via PEP:Pyr PTS (periplasm), EC 2.7.1.69
   Phosphoenolpyruvate [cytosol] + Trehalose [periplasm] -> Pyruvate [cytosol] + alpha,alpha'-Trehalose 6-phosphate [cytosol]
   Genes: E2348C_2603 and E2348C_2601 and E2348C_2602 and E2348C_4566

278. L-tryptophan reversible transport via proton symport (periplasm)
   L-Tryptophan [periplasm] + H+ [periplasm] <-> H+ [cytosol] + L-Tryptophan [cytosol]
   Genes: E2348C_3442 or E2348C_4020 or E2348C_1607 or E2348C_0115

279. L-tyrosine reversible transport via proton symport (periplasm)
   H+ [periplasm] + L-Tyrosine [periplasm] <-> H+ [cytosol] + L-Tyrosine [cytosol]
   Genes: E2348C_1607 or E2348C_2028 or E2348C_0115 or E2348C_0476

280. uracil transport in via proton symport (periplasm)
   Uracil [periplasm] + H+ [periplasm] -> H+ [cytosol] + Uracil [cytosol]
   Genes: E2348C_2722

281. uracil transport in via proton symport, reversible (periplasm)
   Uracil [periplasm] + H+ [periplasm] <-> H+ [cytosol] + Uracil [cytosol]
   Genes: E2348C_1057

282. Urea transport via facilitate diffusion (periplasm)
   Urea [periplasm] <-> Urea [cytosol]
   Genes: E2348C_4231

283. uridine transport in via proton symport (periplasm)
   Uridine [periplasm] + H+ [periplasm] -> H+ [cytosol] + Uridine [cytosol]
   Genes: E2348C_2585 or E2348C_3217

284. uridine transport in via proton symport, reversible (periplasm)
   Uridine [periplasm] + H+ [periplasm] <-> H+ [cytosol] + Uridine [cytosol]
   Genes: E2348C_2591

285. L-valine transport via ABC system (periplasm)
   H2O [cytosol] + ATP [cytosol] + L-Valine [periplasm] -> ADP [cytosol] + H+ [cytosol] + Phosphate [cytosol] + L-Valine [cytosol]
   Genes: E2348C_3694 and E2348C_3695 and E2348C_3697 and E2348C_3700 and E2348C_3696

286. L-valine reversible transport via proton symport (periplasm)
   L-Valine [periplasm] + H+ [periplasm] <-> H+ [cytosol] + L-Valine [cytosol]
   Genes: E2348C_0336 or (E2348C_2947 and E2348C_2946)

287. xanthine transport in via proton symport (periplasm)
   Xanthine [periplasm] + H+ [periplasm] -> H+ [cytosol] + Xanthine [cytosol]
   Genes: E2348C_3918 or E2348C_3135

288. xanthine reversible transport (periplasm)
   Xanthine [periplasm] <-> Xanthine [cytosol]

289. Xanthosine transport via proton symport (periplasm)
   Xanthosine [periplasm] + H+ [periplasm] <-> Xanthosine [cytosol] + H+ [cytosol]
   Genes: E2348C_2591

290. L-xylulose transport in via proton symport (periplasm)
   L-Xylulose [periplasm] + H+ [periplasm] -> H+ [cytosol] + L-Xylulose [cytosol]
   Genes: E2348C_3830 and E2348C_3831 and E2348C_3832

291. D-xylose transport via ABC system (periplasm)
   H2O [cytosol] + D-Xylose [periplasm] + ATP [cytosol] -> ADP [cytosol] + H+ [cytosol] + Phosphate [cytosol] + D-Xylose [cytosol]
   Genes: E2348C_3818 and E2348C_3819 and E2348C_3820

292. 4-hydroxy-L-threonine transport
   4-Hydroxy-L-threonine [periplasm] + H+ [periplasm] <-> H+ [cytosol] + 4-Hydroxy-L-threonine [cytosol]
   Genes: E2348C_3406

293. 1-deoxy-d-xyluose transport
   H+ [periplasm] + 1-deoxy-D-xylulose [periplasm] -> H+ [cytosol] + 1-deoxy-D-xylulose [cytosol]

294. N-Acetyl-D-galactosamine transport via PEP:Pyr PTS  (periplasm)
   Phosphoenolpyruvate [cytosol] + N-Acetyl-D-galactosamine [periplasm] -> N Acetyl D galactosamine 6 phosphate [cytosol] + Pyruvate [cytosol]
   Genes: E2348C_3417 and E2348C_3418 and E2348C_3419 and E2348C_3420 and E2348C_3421

295. L-arabinose transport via proton symport (periplasm)
   L-Arabinose [periplasm] + H+ [periplasm] <-> H+ [cytosol] + L-Arabinose [cytosol]
   Genes: E2348C_3111

296. L-arabinose transport via proton antiport (periplasm)
   L-Arabinose [cytosol] + H+ [periplasm] -> H+ [cytosol] + L-Arabinose [periplasm]
   Genes: E2348C_1648

297. Lysine/Cadaverine antiporter (periplasm)
   1,5-Diaminopentane [cytosol] + L-Lysine [periplasm] + H+ [periplasm] -> H+ [cytosol] + 1,5-Diaminopentane [periplasm] + L-Lysine [cytosol]
   Genes: E2348C_4459

298. L-lysine transport out via proton antiport (cytoplasm to periplasm)
   H+ [periplasm] + L-Lysine [cytosol] -> H+ [cytosol] + L-Lysine [periplasm]
   Genes: E2348C_3170

299. L-lysine transport via ABC system (periplasm), EC 3.6.3.21
   H2O [cytosol] + L-Lysine [periplasm] + ATP [cytosol] -> ADP [cytosol] + H+ [cytosol] + Phosphate [cytosol] + L-Lysine [cytosol]
   Genes: E2348C_2450 and E2348C_2447 and E2348C_2446 and E2348C_2448

300. L-lysine transport in via proton symport (periplasm)
   L-Lysine [periplasm] + H+ [periplasm] -> H+ [cytosol] + L-Lysine [cytosol]
   Genes: E2348C_2302

301. D-carnitine transport via ABC system (periplasm)
   H2O [cytosol] + ATP [cytosol] + D-Carnitine [periplasm] -> ADP [cytosol] + D-Carnitine [cytosol] + H+ [cytosol] + Phosphate [cytosol]
   Genes: E2348C_2942 and E2348C_2943 and E2348C_2944

302. D-carnitine outward transport (H+ antiport)
   D-Carnitine [periplasm] + H+ [periplasm] <-> D-Carnitine [cytosol] + H+ [cytosol]
   Genes: E2348C_4439

303. L-carnitine/D-carnitine antiporter (periplasm)
   D-Carnitine [cytosol] + L-Carnitine [periplasm] -> L-Carnitine [cytosol] + D-Carnitine [periplasm]
   Genes: E2348C_0041

304. L-cysteine export via ABC system (cytoplasm to periplasm), EC 3.6.3.21
   H2O [cytosol] + L-Cysteine [cytosol] + ATP [cytosol] -> ADP [cytosol] + H+ [cytosol] + L-Cysteine [periplasm] + Phosphate [cytosol]
   Genes: E2348C_0882 and E2348C_0883

305. L-cysteine uptake via ABC system (periplasm), EC 3.6.3.21
   H2O [cytosol] + ATP [cytosol] + L-Cysteine [periplasm] -> ADP [cytosol] + H+ [cytosol] + L-Cysteine [cytosol] + Phosphate [cytosol]

306. L-cysteine export via facilitated transport
   L-Cysteine [cytosol] -> L-Cysteine [periplasm]
   Genes: E2348C_1653

307. formate transport via proton symport (uptake only, periplasm)
   H+ [periplasm] + Formate [periplasm] -> H+ [cytosol] + Formate [cytosol]
   Genes: E2348C_0897

308. formate transport via diffusion (cytoplasm to periplasm)
   Formate [cytosol] -> Formate [periplasm]
   Genes: E2348C_0897

309. glutathione export via ABC system (cytoplasm to periplasm)
   H2O [cytosol] + Reduced glutathione [cytosol] + ATP [cytosol] -> Reduced glutathione [periplasm] + H+ [cytosol] + ADP [cytosol] + Phosphate [cytosol]
   Genes: E2348C_0882 and E2348C_0883

310. Reduced glutathione via ABC system (periplasm)
   Reduced glutathione [periplasm] + H2O [cytosol] + ATP [cytosol] -> ADP [cytosol] + H+ [cytosol] + Phosphate [cytosol] + Reduced glutathione [cytosol]
   Genes: E2348C_0780 and E2348C_0781 and E2348C_0782 and E2348C_0783

311. Lactose transport via proton aniport (periplasm)
   Lactose [cytosol] + H+ [periplasm] -> Lactose [periplasm] + H+ [cytosol]
   Genes: E2348C_2316 or E2348C_1648

312. Lactose transport via proton symport (periplasm)
   Lactose [periplasm] + H+ [periplasm] <-> Lactose [cytosol] + H+ [cytosol]
   Genes: E2348C_0298

313. spermidine transport via ABC system (periplasm), EC 3.6.3.31
   H2O [cytosol] + Spermidine [periplasm] + ATP [cytosol] -> ADP [cytosol] + Spermidine [cytosol] + H+ [cytosol] + Phosphate [cytosol]
   Genes: (E2348C_1267 and E2348C_1266 and E2348C_1216 and E2348C_1215) or (E2348C_1580 and E2348C_1581 and E2348C_1582 and E2348C_1583)

314. spermidine transport out via proton antiport (periplasm)
   Spermidine [cytosol] + H+ [periplasm] -> H+ [cytosol] + Spermidine [periplasm]
   Genes: E2348C_1684 and E2348C_1685

315. L-threonine transport via ABC system (periplasm)
   H2O [cytosol] + L-Threonine [periplasm] + ATP [cytosol] -> ADP [cytosol] + H+ [cytosol] + Phosphate [cytosol] + L-Threonine [cytosol]
   Genes: E2348C_3694 and E2348C_3695 and E2348C_3697 and E2348C_3700 and E2348C_3696

316. L-threonine efflux transport via proton antiport (periplasm)
   H+ [periplasm] + L-Threonine [cytosol] -> H+ [cytosol] + L-Threonine [periplasm]
   Genes: E2348C_0765 or E2348C_4123

317. L-threonine reversible transport via proton symport (periplasm)
   L-Threonine [periplasm] + H+ [periplasm] <-> H+ [cytosol] + L-Threonine [cytosol]
   Genes: E2348C_3406

318. L-threonine  via sodium symport (periplasm)
   Sodium [periplasm] + L-Threonine [periplasm] -> Sodium [cytosol] + L-Threonine [cytosol]
   Genes: E2348C_3382

319. D-arabinose transport via proton antiport (periplasm)
   H+ [periplasm] + D-Arabinose [cytosol] -> H+ [cytosol] + D-Arabinose [periplasm]
   Genes: E2348C_1648

320. D-arabinose transport via proton symport (periplasm)
   D-Arabinose [periplasm] + H+ [periplasm] <-> H+ [cytosol] + D-Arabinose [cytosol]
   Genes: E2348C_3111

Subsystem: Transport, Inner Membrane